One subsystem of AGORA2 Escherichia coli O104 H4 str 01 09591, a genome-scale metabolic model of Escherichia coli O104 H4 str 01 09591, version 2.01: 6 reactions and 6 genes.

reaction | equation | compartment | EC | gene rule | PMID
UDP-apiose:apigenin 7-O-beta-D-glucoside 2-O-beta-D-apiofuranosyltransferase | Apigenin 7-O-beta-D-glucoside + UDP-apiose <=> Apigenin 7-O-[beta-D-apiosyl-(1->2)-beta-D-glucoside] + proton + UDP | cytosol | - | HUSEC41_RS02150 | -
ATP:L-arabinose 1-phosphotransferase | L-arabinose + ATP <=> ADP + beta-L-Arabinose 1-phosphate | cytosol | - | WP_000144118.1 or HUSEC41_RS22560 | -
a-galactosidase (melibiose) | Water + Melibiose => D-Galactose + D-glucose | cytosol | 3.2.1.22 | HUSEC41_RS23775 | -
a-galactosidase (stachyose) | Water + Stachyose <=> D-Galactose + Raffinose | cytosol | 3.2.1.22 | HUSEC41_RS23775 | -
Raffinose galactohydrolase | Water + Raffinose => D-Galactose + Sucrose | cytosol | 3.2.1.22 | HUSEC41_RS23775 | -
sucrose hydrolyzing enzyme | Water + Sucrose => D-Fructose + D-glucose | cytosol | 3.2.1.26 | HUSEC41_RS03805 or WP_000649004.1 | -

Subsystem: Plant polysaccharide degradation